One subsystem of AGORA2 Lactobacillus iners DSM 13335, a genome-scale metabolic model of Lactobacillus iners DSM 13335, version 2.01: 3 reactions and 2 genes.
Reactions are grouped by the subsystem they have in other AGORA2 strains.

1. adenylsuccinate lyase, EC 4.3.2.2
   N6-(1,2-Dicarboxyethyl)-AMP <-> AMP + Fumarate  (cytoplasm)
   Genes: 525328.4.peg.53
   Rhea 16856; KEGG R01083; MetaNetX MNXR95493

2. adenylosuccinate lyase, EC 4.3.2.2
   (S)-2-[5-Amino-1-(5-phospho-D-ribosyl)imidazole-4-carboxamido]succinate <-> 5-Amino-1-(5-Phospho-D-ribosyl)imidazole-4-carboxamide + Fumarate  (cytoplasm)
   Genes: 525328.4.peg.53
   MetaNetX MNXR95494

3. phosphoribosylaminoimidazole synthase, EC 6.3.3.1
   ATP + 2-(Formamido)-N1-(5-phospho-D-ribosyl)acetamidine -> ADP + 5-amino-1-(5-phospho-D-ribosyl)imidazole + 2 H+ + phosphate  (cytoplasm)
   Genes: 525328.4.53_11.peg
   MetaNetX MNXR103157

Genes: 525328.4.peg.53, 525328.4.53_11.peg

Subsystem: Purine synthesis